One subsystem of ATLASmodel_new (apachecolab/GEM-Generation-Pipeline), a genome-scale metabolic model of an organism or community that the file does not name: 26 reactions.
The model file names no subsystems; reactions are grouped by the subsystem or pathway that their identifiers have in BiGG, VMH, KEGG or MetaCyc, so a group may be only a fragment of its pathway.

reaction | equation | compartment | EC | gene rule | PMID
R42171 | CoA|CoenzymeA|CoA-SH| + 2-Benzylmalic acid <-> H2O + Acetyl-CoA|Acetylcoenzyme A| + Phenylpyruvate | several | - | - | -
R133038 | Prephenate <-> H2O + CO2 + Phenylpyruvate | several | - | - | -
R45912 | Anthranilate + 5-Phospho-alpha-D-ribose 1-diphosphate <-> Diphosphate + N-(5-Phospho-D-ribosyl)anthranilate | several | - | - | -
R133414 | 1-(2-Carboxyphenylamino)-1-deoxy-D-ribulose 5-phosphate <-> N-(5-Phospho-D-ribosyl)anthranilate | several | - | - | -
R46058 | Orthophosphate + 5-O-(1-Carboxyvinyl)-3-phosphoshikimate <-> Phosphoenolpyruvate + Shikimate 3-phosphate | several | - | - | -
R60108 | ATP + Shikimate <-> ADP + Shikimate 3-phosphate | several | - | - | -
R47319 | H2O + Phosphoenolpyruvate + D-Erythrose 4-phosphate <-> Orthophosphate + 2-Dehydro-3-deoxy-D-arabino-heptonate 7-phosphate | several | - | - | -
R133071 | 2-Dehydro-3-deoxy-D-arabino-heptonate 7-phosphate <-> Orthophosphate + 3-Dehydroquinate | several | - | - | -
R295 | NADH|DPNH|Reducednicotinamide adenine dinucleotide| + H+ + 3-Dehydroquinate <-> NAD+|NAD|Nicotinamideadenine dinucleotide|DPN|Diphosphopyridinenucleotide|Nadide| + Quinate | several | - | - | -
R1015 | NADPH + H+ + 3-Dehydroquinate <-> NADP+|NADP|Nicotinamideadenine dinucleotide phosphate|beta-Nicotinamideadenine dinucleotide phosphate|TPN|Triphosphopyridinenucleotide| + Quinate | several | - | - | -
R1077 | NADPH + H+ + 3-Dehydroshikimate <-> NADP+|NADP|Nicotinamideadenine dinucleotide phosphate|beta-Nicotinamideadenine dinucleotide phosphate|TPN|Triphosphopyridinenucleotide| + Shikimate | several | - | - | -
R309 | NADH|DPNH|Reducednicotinamide adenine dinucleotide| + H+ + 3-Dehydroshikimate <-> NAD+|NAD|Nicotinamideadenine dinucleotide|DPN|Diphosphopyridinenucleotide|Nadide| + Shikimate | several | - | - | -
R1538 | NAD+|NAD|Nicotinamideadenine dinucleotide|DPN|Diphosphopyridinenucleotide|Nadide| + 3-Benzylmalic acid <-> NADH|DPNH|Reducednicotinamide adenine dinucleotide| + CO2 + H+ + 2-Oxo-4-phenylbutyric acid | several | - | - | -
R48369 | Amino acid + 2-Oxo-4-phenylbutyric acid <-> 2-Oxo acid + L-Homophenylalanine | several | - | - | -
R6738 | NAD+|NAD|Nicotinamideadenine dinucleotide|DPN|Diphosphopyridinenucleotide|Nadide| + Prephenate <-> NADH|DPNH|Reducednicotinamide adenine dinucleotide| + CO2 + H+ + 3-(4-Hydroxyphenyl)pyruvate | several | - | - | -
R6740 | NADP+|NADP|Nicotinamideadenine dinucleotide phosphate|beta-Nicotinamideadenine dinucleotide phosphate|TPN|Triphosphopyridinenucleotide| + Prephenate <-> NADPH + CO2 + H+ + 3-(4-Hydroxyphenyl)pyruvate | several | - | - | -
R6739 | NAD+|NAD|Nicotinamideadenine dinucleotide|DPN|Diphosphopyridinenucleotide|Nadide| + L-Arogenate <-> NADH|DPNH|Reducednicotinamide adenine dinucleotide| + CO2 + H+ + L-Tyrosine | several | - | - | -
R6741 | NADP+|NADP|Nicotinamideadenine dinucleotide phosphate|beta-Nicotinamideadenine dinucleotide phosphate|TPN|Triphosphopyridinenucleotide| + L-Arogenate <-> NADPH + CO2 + H+ + L-Tyrosine | several | - | - | -
R132202 | 3-Dehydroquinate <-> H2O + 3-Dehydroshikimate | several | - | - | -
R47936 | 2-Oxoglutarate + L-Arogenate <-> L-Glutamate + Prephenate | several | - | - | -
R48114 | Oxaloacetate + L-Arogenate <-> L-Aspartate + Prephenate | several | - | - | -
R133685 | Chorismate <-> Prephenate | several | - | - | -
R132068 | D-Glyceraldehyde 3-phosphate + Indole <-> Indoleglycerol phosphate | several | - | - | -
R132936 | L-Serine + Indole <-> H2O + L-Tryptophan | several | - | - | -
R133039 | L-Arogenate <-> H2O + CO2 + L-Phenylalanine | several | - | - | -
R133059 | 5-O-(1-Carboxyvinyl)-3-phosphoshikimate <-> Orthophosphate + Chorismate | several | - | - | -

Subsystem: Phenylalanine, tyrosine and tryptophan biosynthesis